One subsystem of new_model_add_3 (marichards/methanococcus), a genome-scale metabolic model of an organism or community that the file does not name: 10 reactions and 12 genes.
The model file names no subsystems; reactions are grouped by the subsystem or pathway that their identifiers have in BiGG, VMH, KEGG or MetaCyc, so a group may be only a fragment of its pathway.

- 2-Oxoglutarate + L-histidinol-phosphate <=> L-Glutamate + imidazole_acetol-phosphate in the cytosol. 5-Amino-2-oxopentanoate:2-oxoglutarate aminotransferase (EC 2.6.1.9), encoded by fig|267377.1.peg.1216 and fig|267377.1.peg.1527.
- ATP + PRPP => PPi + Phosphoribosyl-ATP in the cytosol. 1-(5-Phospho-D-ribosyl)-ATP:pyrophosphate phosphoribosyl-transferase (EC 2.4.2.17), encoded by fig|267377.1.peg.947.
- H2O + Phosphoribosyl-ATP => PPi + Phosphoribosyl-AMP in the cytosol. Phosphoribosyl-ATP pyrophosphohydrolase (EC 3.6.1.31), encoded by fig|267377.1.peg.280 and fig|267377.1.peg.51.
- H2O + Phosphoribosyl-AMP <=> phosphoribosylformiminoaicar-phosphate in the cytosol. 1-(5-phospho-D-ribosyl)-AMP 1,6-hydrolase (EC 3.5.4.19), encoded by fig|267377.1.peg.280 and fig|267377.1.peg.51.
- phosphoribosylformiminoaicar-phosphate <=> phosphoribulosylformimino-AICAR-phosphate in the cytosol. N-(5'-Phospho-D-ribosylformimino)-5-amino-1- (EC 5.3.1.16), encoded by fig|267377.1.peg.417.
- L-Glutamine + phosphoribulosylformimino-AICAR-phosphate => H + L-Glutamate + AICAR + D-erythro-imidazol-glycerol-phosphate in the cytosol. Imidazole-glycerol-3-phosphate synthase (EC 2.4.2.-, 4.1.3.-, 4.3.2.10), encoded by (fig|267377.1.peg.256 or fig|267377.1.peg.1082) and (fig|267377.1.peg.1722 or fig|267377.1.peg.1083).
- D-erythro-imidazol-glycerol-phosphate => H2O + imidazole_acetol-phosphate in the cytosol. D-erythro-1-(Imidazol-4-yl)glycerol 3-phosphate hydro-lyase (EC 4.2.1.19), encoded by fig|267377.1.peg.548.
- H2O + L-histidinol-phosphate => H + Phosphate + L-Histidinol in the cytosol. L-Histidinol-phosphate phosphohydrolase (EC 3.1.3.15), encoded by fig|267377.1.peg.548.
- NAD + L-Histidinol <=> H + NADH + L-Histidinal in the cytosol. L-Histidinol:NAD+ oxidoreductase (EC 1.1.1.23), encoded by fig|267377.1.peg.968.
- H2O + NAD + L-Histidinal => 2 H + NADH + L-Histidine in the cytosol. L-Histidinal:NAD+ oxidoreductase (EC 1.1.1.23), encoded by fig|267377.1.peg.968.

Genes: fig|267377.1.peg.280, fig|267377.1.peg.51, fig|267377.1.peg.417, fig|267377.1.peg.1216, fig|267377.1.peg.1527, fig|267377.1.peg.968, fig|267377.1.peg.548, fig|267377.1.peg.947, fig|267377.1.peg.256, fig|267377.1.peg.1082, fig|267377.1.peg.1722, fig|267377.1.peg.1083

Subsystem: Histidine metabolism